P1_B11 (Mvgnu/glyclact): Fructose and mannose metabolism
Organism: an organism or community that the file does not name
5 reactions and 4 genes.
The model file names no subsystems; reactions are grouped by the subsystem or pathway that their identifiers have in BiGG, VMH, KEGG or MetaCyc, so a group may be only a fragment of its pathway.

reaction | equation | compartment | EC | gene rule | PMID
A6PAG | ATP + D-Galactose → ADP + D-Galactose 6-phosphate + H+ | cytosol | - | - | -
A6PAG2 | ATP + Beta D-Galactose → ADP + D-Galactose 6-phosphate + H+ | cytosol | - | - | -
DGAK | Alpha D-glucose → D-Fructose | cytosol | - | MHIAMECG_01873 | -
D Fructose 1 phosphate D glyceraldehyde 3 phosphate lyase | D-Fructose 1-phosphate ⇌ Dihydroxyacetone phosphate + D-Glyceraldehyde | cytosol | 4.1.2.13 | MHIAMECG_00632 or MHIAMECG_01872 | -
D sorbitol dehydrogenase  D fructose producing | NAD+ + D-Sorbitol → D-Fructose + H+ + NADH | cytosol | 1.1.1.14, 1.1.1.15 | MHIAMECG_02047 | -

Genes: MHIAMECG_01873, MHIAMECG_00632, MHIAMECG_01872, MHIAMECG_02047